A KEGG organism pathway
Organism: Sulfobacillus acidophilus TPY (Prokaryotes > Bacteria > Clostridia > Sulfobacillus) (part 3 of 7)
Genes are placed on KEGG's reference pathway by orthology. The organism may not use every step.

Reaction sequence 42
10) Cobalt-dihydro-precorrin 6 <=> Cobalt-precorrin 7. Cobalt-dihydro-precorrin 6 + S-Adenosyl-L-methionine <=> Cobalt-precorrin 7 + S-Adenosyl-L-homocysteine + CO2 (R07774, EC 2.1.1.196). Catalysed by precorrin-6B C5,15-methyltransferase / cobalt-precorrin-6B C5,C15-methyltransferase: cobL (TPY_1370).
11) Cobalt-precorrin 7 <=> Cobalt-precorrin 8. Cobalt-precorrin 7 + S-Adenosyl-L-methionine <=> Cobalt-precorrin 8 + S-Adenosyl-L-homocysteine (R07775, EC 2.1.1.289). Catalysed by precorrin-6B C5,15-methyltransferase / cobalt-precorrin-6B C5,C15-methyltransferase: cobL.
12) Cobalt-precorrin 8 <=> Cobyrinate (R05814, EC 5.4.99.60). Catalysed by precorrin-8X/cobalt-precorrin-8 methylmutase: cobH (TPY_1368).
13) Cobyrinate <=> Cob(II)yrinate a,c diamide. Cobyrinate + 2 L-Glutamine + 2 ATP + 2 H2O <=> Cob(II)yrinate a,c diamide + 2 L-Glutamate + 2 ADP + 2 Orthophosphate (R05815, EC 6.3.5.11). Catalysed by cobyrinic acid a,c-diamide synthase: cobB-cbiA (TPY_1374).

Reaction sequence 43
1) Pyruvate <=> (S)-2-Acetolactate. (S)-2-Acetolactate + CO2 <=> 2 Pyruvate (R00226, EC 2.2.1.6). Catalysed by acetolactate synthase I/II/III large subunit: ilvB.
2) (S)-2-Acetolactate <=> 3-Hydroxy-3-methyl-2-oxobutanoic acid (R05071, EC 1.1.1.86). Catalysed by ketol-acid reductoisomerase: ilvC (TPY_0674).
3) 3-Hydroxy-3-methyl-2-oxobutanoic acid => (R)-2,3-Dihydroxy-3-methylbutanoate. (R)-2,3-Dihydroxy-3-methylbutanoate + NADP+ <=> 3-Hydroxy-3-methyl-2-oxobutanoic acid + NADPH + H+ (R04440, EC 1.1.1.86). Catalysed by ketol-acid reductoisomerase: ilvC.
- Alternative to steps 2-3: (S)-2-Acetolactate => (R)-2,3-Dihydroxy-3-methylbutanoate. (R)-2,3-Dihydroxy-3-methylbutanoate + NADP+ <=> (S)-2-Acetolactate + NADPH + H+ (R04439, EC 1.1.1.86). Catalysed by ketol-acid reductoisomerase: ilvC.
4) (R)-2,3-Dihydroxy-3-methylbutanoate <=> 3-Methyl-2-oxobutanoic acid. (R)-2,3-Dihydroxy-3-methylbutanoate <=> 3-Methyl-2-oxobutanoic acid + H2O (R04441, EC 4.2.1.9). Catalysed by dihydroxy-acid dehydratase: ilvD (TPY_0287).
5) 3-Methyl-2-oxobutanoic acid <=> L-Valine. Reaction R01214 (ilvE), as in step 1 of reaction sequence 19.
6) New starting compound: 2-Oxobutanoate <=> (S)-2-Aceto-2-hydroxybutanoate. Pyruvate + 2-Oxobutanoate <=> (S)-2-Aceto-2-hydroxybutanoate + CO2 (R08648, EC 2.2.1.6). Catalysed by acetolactate synthase I/II/III large subunit: ilvB.
7) (S)-2-Aceto-2-hydroxybutanoate <=> (R)-3-Hydroxy-3-methyl-2-oxopentanoate (R05069, EC 1.1.1.86). Catalysed by ketol-acid reductoisomerase: ilvC.
8) (R)-3-Hydroxy-3-methyl-2-oxopentanoate => (R)-2,3-Dihydroxy-3-methylpentanoate. (R)-2,3-Dihydroxy-3-methylpentanoate + NADP+ <=> (R)-3-Hydroxy-3-methyl-2-oxopentanoate + NADPH + H+ (R05068, EC 1.1.1.86). Catalysed by ketol-acid reductoisomerase: ilvC.
9) (R)-2,3-Dihydroxy-3-methylpentanoate <=> (S)-3-Methyl-2-oxopentanoic acid. (R)-2,3-Dihydroxy-3-methylpentanoate <=> (S)-3-Methyl-2-oxopentanoic acid + H2O (R05070, EC 4.2.1.9). Catalysed by dihydroxy-acid dehydratase: ilvD.
10) (S)-3-Methyl-2-oxopentanoic acid <=> L-Isoleucine. L-Isoleucine + 2-Oxoglutarate <=> (S)-3-Methyl-2-oxopentanoic acid + L-Glutamate (R02199, EC 2.6.1.42). Catalysed by branched-chain amino acid aminotransferase: ilvE.

Reaction sequence 44 (genes listed for only part of it)
1) Acetyl-CoA <=> Pyruvate. Reaction R01196 (korA, korB), as in the alternative to steps 1-3 of reaction sequence 34.
2) Pyruvate <=> Phosphoenolpyruvate. ATP + Pyruvate + Orthophosphate <=> AMP + Phosphoenolpyruvate + Diphosphate (R00206, EC 2.7.9.1). Catalysed by pyruvate, orthophosphate dikinase: ppdK (TPY_0724).
3) Phosphoenolpyruvate <=> Oxaloacetate. Orthophosphate + Oxaloacetate <=> H2O + Phosphoenolpyruvate + CO2 (R00345, EC 4.1.1.31). Catalysed by phosphoenolpyruvate carboxylase: ppc (TPY_0786).
4) Oxaloacetate <=> (S)-Malate. Reaction R00342 (mdh), as in step 6 of reaction sequence 15.
5) (S)-Malate <=> Fumarate. Reaction R01082 (fumC), as in step 9 of reaction sequence 41.
6) Fumarate <=> Succinate. Reaction R02164 (sdhA, sdhB), as in step 8 of reaction sequence 41.
7) Succinate <=> Succinyl-CoA. Reaction R00405 (sucD, sucC), as in step 7 of reaction sequence 41.
8) Succinyl-CoA <=> 2-Oxoglutarate. Reaction R01197 (korA, korB), as in the alternative to steps 4-5 of reaction sequence 41.
9) 2-Oxoglutarate <=> Isocitrate. Reaction R00267 (icd), as in step 3 of reaction sequence 11.
10) Isocitrate <=> cis-Aconitate. Reaction R01900 (acnA), as in step 2 of reaction sequence 11.
11) cis-Aconitate <=> Citrate. Reaction R01325 (acnA), as in step 2 of reaction sequence 11.
12) Citrate <=> (3S)-Citryl-CoA. Reaction R01322. No gene is listed for this step.
13) (3S)-Citryl-CoA <=> Oxaloacetate + Acetyl-CoA. Reaction R00354. No gene is listed for this step.

Reaction sequence 45 (genes listed for only part of it)
1) GTP <=> Formamidopyrimidine nucleoside triphosphate. GTP + H2O <=> Formamidopyrimidine nucleoside triphosphate (R00428, EC 3.5.4.16). Catalysed by GTP cyclohydrolase IA: folE (TPY_0729).
2) Formamidopyrimidine nucleoside triphosphate <=> 2,5-Diaminopyrimidine nucleoside triphosphate. Formamidopyrimidine nucleoside triphosphate + H2O <=> 2,5-Diaminopyrimidine nucleoside triphosphate + Formate (R05046, EC 3.5.4.16). Catalysed by GTP cyclohydrolase IA: folE.
3) 2,5-Diaminopyrimidine nucleoside triphosphate <=> 2,5-Diamino-6-(5'-triphosphoryl-3',4'-trihydroxy-2'-oxopentyl)-amino-4-oxopyrimidine (R05048, EC 3.5.4.16). Catalysed by GTP cyclohydrolase IA: folE.
4) 2,5-Diamino-6-(5'-triphosphoryl-3',4'-trihydroxy-2'-oxopentyl)-amino-4-oxopyrimidine <=> 7,8-Dihydroneopterin 3'-triphosphate. 7,8-Dihydroneopterin 3'-triphosphate + H2O <=> 2,5-Diamino-6-(5'-triphosphoryl-3',4'-trihydroxy-2'-oxopentyl)-amino-4-oxopyrimidine (R04639, EC 3.5.4.16). Catalysed by GTP cyclohydrolase IA: folE.
5) 7,8-Dihydroneopterin 3'-triphosphate <=> Dihydroneopterin phosphate. Reaction R04638. No gene is listed for this step.
6) Dihydroneopterin phosphate <=> 7,8-Dihydroneopterin. Reaction R04621. No gene is listed for this step.
7) 7,8-Dihydroneopterin <=> 6-(Hydroxymethyl)-7,8-dihydropterin. 7,8-Dihydroneopterin <=> Glycolaldehyde + 6-(Hydroxymethyl)-7,8-dihydropterin (R03504, EC 4.1.2.25). Catalysed by 7,8-dihydroneopterin aldolase/epimerase/oxygenase: folB (TPY_0227).
8) 6-(Hydroxymethyl)-7,8-dihydropterin <=> 6-Hydroxymethyl-7,8-dihydropterin diphosphate. ATP + 6-(Hydroxymethyl)-7,8-dihydropterin <=> AMP + 6-Hydroxymethyl-7,8-dihydropterin diphosphate (R03503, EC 2.7.6.3). Catalysed by 2-amino-4-hydroxy-6-hydroxymethyldihydropteridine diphosphokinase: folK (TPY_0228).
9) From the product of step 7: 6-(Hydroxymethyl)-7,8-dihydropterin <=> Dihydropteroate. 6-(Hydroxymethyl)-7,8-dihydropterin + 4-Aminobenzoate <=> Dihydropteroate + H2O (R03066, EC 2.5.1.15). Catalysed by dihydropteroate synthase: folP (TPY_0226).
10) From the product of step 8: 6-Hydroxymethyl-7,8-dihydropterin diphosphate <=> Dihydropteroate. 6-Hydroxymethyl-7,8-dihydropterin diphosphate + 4-Aminobenzoate <=> Diphosphate + Dihydropteroate (R03067, EC 2.5.1.15). Catalysed by dihydropteroate synthase: folP.
11) Dihydropteroate <=> Dihydrofolate. ATP + Dihydropteroate + L-Glutamate <=> ADP + Orthophosphate + Dihydrofolate (R02237, EC 6.3.2.12, 6.3.2.17). Catalysed by dihydrofolate synthase / folylpolyglutamate synthase: folC (TPY_0600).
12) Dihydrofolate <=> Tetrahydrofolate. Reaction R00936 or R00939. No gene is listed for this step.

Reaction sequence 46 (genes listed for only part of it)
1) 5-Phospho-alpha-D-ribose 1-diphosphate <=> 1-(5-Phospho-D-ribosyl)-ATP. 1-(5-Phospho-D-ribosyl)-ATP + Diphosphate <=> ATP + 5-Phospho-alpha-D-ribose 1-diphosphate (R01071, EC 2.4.2.17). Catalysed by ATP phosphoribosyltransferase: hisG (TPY_0913).
2) 1-(5-Phospho-D-ribosyl)-ATP <=> Phosphoribosyl-AMP. 1-(5-Phospho-D-ribosyl)-ATP + H2O <=> Phosphoribosyl-AMP + Diphosphate (R04035, EC 3.6.1.31). Catalysed by phosphoribosyl-AMP cyclohydrolase / phosphoribosyl-ATP pyrophosphohydrolase: hisIE (TPY_0907).
3) Phosphoribosyl-AMP <=> 5-(5-Phospho-D-ribosylaminoformimino)-1-(5-phosphoribosyl)-imidazole-4-carboxamide. Phosphoribosyl-AMP + H2O <=> 5-(5-Phospho-D-ribosylaminoformimino)-1-(5-phosphoribosyl)-imidazole-4-carboxamide (R04037, EC 3.5.4.19). Catalysed by phosphoribosyl-AMP cyclohydrolase / phosphoribosyl-ATP pyrophosphohydrolase: hisIE.
4) 5-(5-Phospho-D-ribosylaminoformimino)-1-(5-phosphoribosyl)-imidazole-4-carboxamide <=> N-(5'-Phospho-D-1'-ribulosylformimino)-5-amino-1-(5''-phospho-D-ribosyl)-4-imidazolecarboxamide (R04640, EC 5.3.1.16). Catalysed by phosphoribosylformimino-5-aminoimidazole carboxamide ribotide isomerase: hisA (TPY_0909), TPY_1180.
5) N-(5'-Phospho-D-1'-ribulosylformimino)-5-amino-1-(5''-phospho-D-ribosyl)-4-imidazolecarboxamide <=> D-erythro-1-(Imidazol-4-yl)glycerol 3-phosphate. N-(5'-Phospho-D-1'-ribulosylformimino)-5-amino-1-(5''-phospho-D-ribosyl)-4-imidazolecarboxamide + L-Glutamine <=> D-erythro-1-(Imidazol-4-yl)glycerol 3-phosphate + 1-(5'-Phosphoribosyl)-5-amino-4-imidazolecarboxamide + L-Glutamate (R04558, EC 4.3.2.10). Catalysed by imidazole glycerol-phosphate synthase subunit HisF: hisF (TPY_0908); imidazole glycerol-phosphate synthase subunit HisH: hisH (TPY_0910).
6) D-erythro-1-(Imidazol-4-yl)glycerol 3-phosphate <=> 3-(Imidazol-4-yl)-2-oxopropyl phosphate. D-erythro-1-(Imidazol-4-yl)glycerol 3-phosphate <=> 3-(Imidazol-4-yl)-2-oxopropyl phosphate + H2O (R03457, EC 4.2.1.19). Catalysed by imidazoleglycerol-phosphate dehydratase: hisB (TPY_0911).
7) 3-(Imidazol-4-yl)-2-oxopropyl phosphate <=> L-Histidinol phosphate. L-Histidinol phosphate + 2-Oxoglutarate <=> 3-(Imidazol-4-yl)-2-oxopropyl phosphate + L-Glutamate (R03243, EC 2.6.1.9). Catalysed by histidinol-phosphate aminotransferase: hisC (TPY_0917).
8) L-Histidinol phosphate <=> L-Histidinol. Reaction R03013. No gene is listed for this step.
9) L-Histidinol <=> L-Histidinal. L-Histidinol + NAD+ <=> L-Histidinal + NADH + H+ (R03012, EC 1.1.1.23). Catalysed by histidinol dehydrogenase: hisD (TPY_0912).
10) L-Histidinal <=> L-Histidine. L-Histidinal + H2O + NAD+ <=> L-Histidine + NADH + H+ (R01163, EC 1.1.1.23). Catalysed by histidinol dehydrogenase: hisD.

Reaction sequence 47 (genes listed for only part of it)
1) L-Glutamate <=> L-Glutamyl-tRNA(Glu). tRNA(Glu) + L-Glutamate + ATP <=> L-Glutamyl-tRNA(Glu) + Diphosphate + AMP (R05578, EC 6.1.1.17). Catalysed by glutamyl-tRNA synthetase: gltX (TPY_0133).
2) L-Glutamyl-tRNA(Glu) <=> (S)-4-Amino-5-oxopentanoate. Reaction R04109 (hemA), as in step 1 of reaction sequence 9.
3) (S)-4-Amino-5-oxopentanoate <=> 5-Aminolevulinate. Reaction R02272 (hemL, TPY_2991), as in step 2 of reaction sequence 9.
4) 5-Aminolevulinate <=> Porphobilinogen. Reaction R00036 (hemB), as in step 3 of reaction sequence 9.
5) Porphobilinogen <=> Hydroxymethylbilane. Reaction R00084 (hemC), as in step 4 of reaction sequence 9.
6) Hydroxymethylbilane <=> Uroporphyrinogen III. Reaction R03165 (cobA-hemD), as in step 5 of reaction sequence 9.
7) Uroporphyrinogen III <=> Coproporphyrinogen III. Reaction R03197 (hemE), as in step 6 of reaction sequence 9.
8) Coproporphyrinogen III <=> Protoporphyrinogen IX. Reaction R03220 or R06895. No gene is listed for this step.
9) Protoporphyrinogen IX <=> Protoporphyrin. Protoporphyrinogen IX + 3 Oxygen <=> Protoporphyrin + 3 Hydrogen peroxide (R03222, EC 1.3.3.4). Catalysed by protoporphyrinogen/coproporphyrinogen III oxidase: hemY, TPY_3050.
10) Protoporphyrin <=> Heme. Protoporphyrin + Fe2+ <=> Heme + 2 H+ (R00310, EC 4.98.1.1). Catalysed by protoporphyrin/coproporphyrin ferrochelatase: hemH.

Reaction sequence 48 (genes listed for only part of it)
1) Cob(II)yrinate a,c diamide <=> Adenosyl cobyrinate a,c diamide. 2 ATP + 2 Cob(II)yrinate a,c diamide + [Reduced NADPH---hemoprotein reductase] <=> 2 Triphosphate + 2 Adenosyl cobyrinate a,c diamide + [Oxidized NADPH---hemoprotein reductase] (R12184, EC 2.5.1.17). Catalysed by cob(I)alamin adenosyltransferase: cobO (TPY_1066), TPY_1115.
2) Adenosyl cobyrinate a,c diamide <=> Adenosyl cobyrinate hexaamide. Adenosyl cobyrinate a,c diamide + 4 L-Glutamine + 4 ATP + 4 H2O <=> Adenosyl cobyrinate hexaamide + 4 L-Glutamate + 4 Orthophosphate + 4 ADP (R05225, EC 6.3.5.10). Catalysed by adenosylcobyric acid synthase: cobQ (TPY_2790).
3) Adenosyl cobyrinate hexaamide <=> Adenosyl cobinamide. ATP + Adenosyl cobyrinate hexaamide + (R)-1-Aminopropan-2-ol <=> ADP + Orthophosphate + Adenosyl cobinamide (R07302, EC 6.3.1.10). Catalysed by adenosylcobinamide-phosphate synthase: cobD (TPY_2789).
4) Adenosyl cobinamide <=> Adenosyl cobinamide phosphate. Adenosyl cobinamide + ATP <=> Adenosyl cobinamide phosphate + ADP (R05221, EC 2.7.1.156). Catalysed by adenosylcobinamide kinase / adenosylcobinamide-phosphate guanylyltransferase: TPY_2791. Alternatively: Adenosyl cobinamide + GTP <=> Adenosyl cobinamide phosphate + GDP (R06558, EC 2.7.1.156). Catalysed by adenosylcobinamide kinase / adenosylcobinamide-phosphate guanylyltransferase: TPY_2791.
- Alternative to steps 3-4: Adenosyl cobyrinate hexaamide <=> Adenosyl cobinamide phosphate. Adenosyl cobyrinate hexaamide + D-1-Aminopropan-2-ol O-phosphate + ATP <=> Adenosyl cobinamide phosphate + ADP + Orthophosphate (R06529, EC 6.3.1.10). Catalysed by adenosylcobinamide-phosphate synthase: cobD.
5) Adenosyl cobinamide phosphate <=> Adenosine-GDP-cobinamide. Adenosyl cobinamide phosphate + GTP <=> Adenosine-GDP-cobinamide + Diphosphate (R05222, EC 2.7.7.62). Catalysed by adenosylcobinamide kinase / adenosylcobinamide-phosphate guanylyltransferase: TPY_2791.
6) New starting compound: Dimethylbenzimidazole <=> N1-(5-Phospho-alpha-D-ribosyl)-5,6-dimethylbenzimidazole. Nicotinate D-ribonucleotide + Dimethylbenzimidazole <=> Nicotinate + N1-(5-Phospho-alpha-D-ribosyl)-5,6-dimethylbenzimidazole + H+ (R04148, EC 2.4.2.21). Catalysed by nicotinate-nucleotide--dimethylbenzimidazole phosphoribosyltransferase: cobU (TPY_1376).
7) N1-(5-Phospho-alpha-D-ribosyl)-5,6-dimethylbenzimidazole <=> alpha-Ribazole. Reaction R04594. No gene is listed for this step.
8) Adenosine-GDP-cobinamide + alpha-Ribazole <=> Cobamide coenzyme. Cobamide coenzyme + GMP <=> Adenosine-GDP-cobinamide + alpha-Ribazole (R05223, EC 2.7.8.26). Catalysed by adenosylcobinamide-GDP ribazoletransferase: TPY_2788.

Reaction sequence 49 (genes listed for only part of it)
1) GTP <=> 2,5-Diamino-6-(5-phospho-D-ribosylamino)pyrimidin-4(3H)-one. GTP + 4 H2O <=> Formate + 2,5-Diamino-6-(5-phospho-D-ribosylamino)pyrimidin-4(3H)-one + 2 Orthophosphate (R00425, EC 3.5.4.25). Catalysed by 3,4-dihydroxy 2-butanone 4-phosphate synthase / GTP cyclohydrolase II: ribB (TPY_2203), ribBA (TPY_0231).
2) 2,5-Diamino-6-(5-phospho-D-ribosylamino)pyrimidin-4(3H)-one <=> 5-Amino-6-(5'-phosphoribosylamino)uracil. 2,5-Diamino-6-(5-phospho-D-ribosylamino)pyrimidin-4(3H)-one + H2O <=> 5-Amino-6-(5'-phosphoribosylamino)uracil + Ammonia (R03459, EC 3.5.4.26). Catalysed by diaminohydroxyphosphoribosylaminopyrimidine deaminase / 5-amino-6-(5-phosphoribosylamino)uracil reductase: ribD (TPY_0233).
3) 5-Amino-6-(5'-phosphoribosylamino)uracil <=> 5-Amino-6-(5'-phospho-D-ribitylamino)uracil. 5-Amino-6-(5'-phospho-D-ribitylamino)uracil + NADP+ <=> 5-Amino-6-(5'-phosphoribosylamino)uracil + NADPH + H+ (R03458, EC 1.1.1.193). Catalysed by diaminohydroxyphosphoribosylaminopyrimidine deaminase / 5-amino-6-(5-phosphoribosylamino)uracil reductase: ribD.
4) 5-Amino-6-(5'-phospho-D-ribitylamino)uracil <=> 5-Amino-6-(1-D-ribitylamino)uracil. Reaction R07280. No gene is listed for this step.
5) New starting compound: D-Ribulose 5-phosphate <=> L-3,4-Dihydroxybutan-2-one 4-phosphate. D-Ribulose 5-phosphate <=> L-3,4-Dihydroxybutan-2-one 4-phosphate + Formate (R07281, EC 4.1.99.12). Catalysed by 3,4-dihydroxy 2-butanone 4-phosphate synthase: ribB; 3,4-dihydroxy 2-butanone 4-phosphate synthase / GTP cyclohydrolase II: ribB, ribBA.
6) 5-Amino-6-(1-D-ribitylamino)uracil + L-3,4-Dihydroxybutan-2-one 4-phosphate <=> 6,7-Dimethyl-8-(D-ribityl)lumazine. 5-Amino-6-(1-D-ribitylamino)uracil + L-3,4-Dihydroxybutan-2-one 4-phosphate <=> 6,7-Dimethyl-8-(D-ribityl)lumazine + 2 H2O + Orthophosphate (R04457, EC 2.5.1.78). Catalysed by 6,7-dimethyl-8-ribityllumazine synthase: ribH (TPY_0230).
7) 6,7-Dimethyl-8-(D-ribityl)lumazine <=> Riboflavin. 2 6,7-Dimethyl-8-(D-ribityl)lumazine <=> Riboflavin + 5-Amino-6-(1-D-ribitylamino)uracil (R00066, EC 2.5.1.9). Catalysed by riboflavin synthase: ribE (TPY_0232).
8) Riboflavin <=> FMN. ATP + Riboflavin <=> ADP + FMN (R00549, EC 2.7.1.26). Catalysed by riboflavin kinase / FMN adenylyltransferase: ribF (TPY_1697).
9) FMN <=> FAD. ATP + FMN <=> Diphosphate + FAD (R00161, EC 2.7.7.2). Catalysed by riboflavin kinase / FMN adenylyltransferase: ribF.

Reaction sequence 50
1) ADP <=> dADP. dADP + Thioredoxin disulfide + H2O <=> Thioredoxin + ADP (R02017, EC 1.17.4.1). Catalysed by ribonucleoside-diphosphate reductase alpha chain: nrdA (TPY_1805).
2) dADP <=> dATP. ATP + dADP <=> ADP + dATP (R01137, EC 2.7.4.6). Catalysed by nucleoside-diphosphate kinase: ndk.
3) New starting compound: GDP <=> dGDP. dGDP + Thioredoxin disulfide + H2O <=> GDP + Thioredoxin (R02019, EC 1.17.4.1). Catalysed by ribonucleoside-diphosphate reductase alpha chain: nrdA.
4) dGDP <=> dGTP. ATP + dGDP <=> ADP + dGTP (R01857, EC 2.7.4.6). Catalysed by nucleoside-diphosphate kinase: ndk.
5) New starting compound: CDP <=> dCDP. dCDP + Thioredoxin disulfide + H2O <=> Thioredoxin + CDP (R02024, EC 1.17.4.1). Catalysed by ribonucleoside-diphosphate reductase alpha chain: nrdA.
6) dCDP <=> dCTP. ATP + dCDP <=> ADP + dCTP (R02326, EC 2.7.4.6). Catalysed by nucleoside-diphosphate kinase: ndk.
7) New starting compound: UDP <=> dUDP. dUDP + Thioredoxin disulfide + H2O <=> Thioredoxin + UDP (R02018, EC 1.17.4.1). Catalysed by ribonucleoside-diphosphate reductase alpha chain: nrdA.
8) dUDP <=> dUTP. ATP + dUDP <=> ADP + dUTP (R02331, EC 2.7.4.6). Catalysed by nucleoside-diphosphate kinase: ndk.

Reaction sequence 51 (genes listed for only part of it)
1) D-Glyceraldehyde 3-phosphate + Pyruvate <=> 1-Deoxy-D-xylulose 5-phosphate. Pyruvate + D-Glyceraldehyde 3-phosphate <=> 1-Deoxy-D-xylulose 5-phosphate + CO2 (R05636, EC 2.2.1.7). Catalysed by 1-deoxy-D-xylulose-5-phosphate synthase: dxs (TPY_3289).
2) 1-Deoxy-D-xylulose 5-phosphate <=> 2-C-Methyl-D-erythritol 4-phosphate. 2-C-Methyl-D-erythritol 4-phosphate + NADP+ <=> 1-Deoxy-D-xylulose 5-phosphate + NADPH + H+ (R05688, EC 1.1.1.267). Catalysed by 1-deoxy-D-xylulose-5-phosphate reductoisomerase: dxr (TPY_1711).
3) 2-C-Methyl-D-erythritol 4-phosphate <=> 4-(Cytidine 5'-diphospho)-2-C-methyl-D-erythritol. 2-C-Methyl-D-erythritol 4-phosphate + CTP <=> 4-(Cytidine 5'-diphospho)-2-C-methyl-D-erythritol + Diphosphate (R05633, EC 2.7.7.60). Catalysed by 2-C-methyl-D-erythritol 4-phosphate cytidylyltransferase: ispD (TPY_0282).
4) 4-(Cytidine 5'-diphospho)-2-C-methyl-D-erythritol <=> 2-Phospho-4-(cytidine 5'-diphospho)-2-C-methyl-D-erythritol. 4-(Cytidine 5'-diphospho)-2-C-methyl-D-erythritol + ATP <=> 2-Phospho-4-(cytidine 5'-diphospho)-2-C-methyl-D-erythritol + ADP (R05634, EC 2.7.1.148). Catalysed by 4-diphosphocytidyl-2-C-methyl-D-erythritol kinase: ispE (TPY_0185).
5) 2-Phospho-4-(cytidine 5'-diphospho)-2-C-methyl-D-erythritol <=> 2-C-Methyl-D-erythritol 2,4-cyclodiphosphate. 2-Phospho-4-(cytidine 5'-diphospho)-2-C-methyl-D-erythritol <=> 2-C-Methyl-D-erythritol 2,4-cyclodiphosphate + CMP (R05637, EC 4.6.1.12). Catalysed by 2-C-methyl-D-erythritol 2,4-cyclodiphosphate synthase: ispF (TPY_0283).
6) 2-C-Methyl-D-erythritol 2,4-cyclodiphosphate <=> 1-Hydroxy-2-methyl-2-butenyl 4-diphosphate. 2-C-Methyl-D-erythritol 2,4-cyclodiphosphate + 2 Reduced ferredoxin <=> 1-Hydroxy-2-methyl-2-butenyl 4-diphosphate + H2O + 2 Oxidized ferredoxin (R08689, EC 1.17.7.1). Catalysed by (E)-4-hydroxy-3-methylbut-2-enyl-diphosphate synthase: gcpE (TPY_1709). Alternatively: 1-Hydroxy-2-methyl-2-butenyl 4-diphosphate + H2O + Oxidized flavodoxin <=> 2-C-Methyl-D-erythritol 2,4-cyclodiphosphate + Reduced flavodoxin (R10859, EC 1.17.7.3). Catalysed by (E)-4-hydroxy-3-methylbut-2-enyl-diphosphate synthase: gcpE.
7) 1-Hydroxy-2-methyl-2-butenyl 4-diphosphate <=> Isopentenyl diphosphate. 1-Hydroxy-2-methyl-2-butenyl 4-diphosphate + 2 Reduced ferredoxin + 2 H+ <=> Isopentenyl diphosphate + 2 Oxidized ferredoxin + H2O (R05884, EC 1.17.7.4). Catalysed by 4-hydroxy-3-methylbut-2-en-1-yl diphosphate reductase: lytB (TPY_0842), TPY_3657.
8) Isopentenyl diphosphate <=> Dimethylallyl diphosphate. Reaction R01123. No gene is listed for this step.

Reaction sequence 52 (genes listed for only part of it)
1) Glycine <=> L-Serine. Reaction R00945 (glyA), as in step 1 of reaction sequence 25.
2) L-Serine <=> Hydroxypyruvate. L-Serine + Glyoxylate <=> Hydroxypyruvate + Glycine (R00588, EC 2.6.1.45). Catalysed by alanine-glyoxylate transaminase / serine-glyoxylate transaminase / serine-pyruvate transaminase: TPY_0212, TPY_2944.
3) Hydroxypyruvate <=> D-Glycerate. D-Glycerate + NAD+ <=> Hydroxypyruvate + NADH + H+ (R01388, EC 1.1.1.26). Catalysed by glyoxylate reductase: TPY_2584.
4) D-Glycerate <=> 2-Phospho-D-glycerate. D-Glycerate + ATP <=> 2-Phospho-D-glycerate + ADP (R08572, EC 2.7.1.165). Catalysed by glycerate 2-kinase: glxK (TPY_0252), TPY_3802.
5) 2-Phospho-D-glycerate <=> Phosphoenolpyruvate. Reaction R00658 (eno), as in step 9 of reaction sequence 5.
6) Phosphoenolpyruvate <=> Oxaloacetate. Reaction R00345 (ppc), as in step 3 of reaction sequence 44.
7) Oxaloacetate <=> (S)-Malate. Reaction R00342 (mdh), as in step 6 of reaction sequence 15.
8) (S)-Malate <=> L-Malyl-CoA. Reaction R01256. No gene is listed for this step.
9) L-Malyl-CoA <=> Glyoxylate. Reaction R00473. No gene is listed for this step.
10) Glyoxylate <=> Glycine. Reaction R00588 (TPY_0212, TPY_2944), as in step 2 of reaction sequence 52.

Reaction sequence 53 (genes listed for only part of it)
1) L-Leucine <=> 4-Methyl-2-oxopentanoate. L-Leucine + 2-Oxoglutarate <=> 4-Methyl-2-oxopentanoate + L-Glutamate (R01090, EC 2.6.1.42). Catalysed by branched-chain amino acid aminotransferase: ilvE.
2) 4-Methyl-2-oxopentanoate + Enzyme N6-(lipoyl)lysine => [Dihydrolipoyllysine-residue (2-methylpropanoyl)transferase] S-(3-methylbutanoyl)dihydrolipoyllysine. 4-Methyl-2-oxopentanoate + Thiamin diphosphate <=> 3-Methyl-1-hydroxybutyl-ThPP + CO2 (R07601, EC 1.2.4.4). Catalysed by 2-oxoisovalerate dehydrogenase E1 component subunit alpha: bkdA1 (TPY_3788), bkdA1 (TPY_3789); 2-oxoisovalerate dehydrogenase E1 component subunit beta: bkdA2 (TPY_3787). Then: 3-Methyl-1-hydroxybutyl-ThPP + Enzyme N6-(lipoyl)lysine <=> [Dihydrolipoyllysine-residue (2-methylpropanoyl)transferase] S-(3-methylbutanoyl)dihydrolipoyllysine + Thiamin diphosphate (R07602, EC 1.2.4.4). Catalysed by 2-oxoisovalerate dehydrogenase E1 component subunit alpha: bkdA1; 2-oxoisovalerate dehydrogenase E1 component subunit beta: bkdA2.
3) [Dihydrolipoyllysine-residue (2-methylpropanoyl)transferase] S-(3-methylbutanoyl)dihydrolipoyllysine <=> 3-Methylbutanoyl-CoA + Enzyme N6-(dihydrolipoyl)lysine. 3-Methylbutanoyl-CoA + Enzyme N6-(dihydrolipoyl)lysine <=> CoA + [Dihydrolipoyllysine-residue (2-methylpropanoyl)transferase] S-(3-methylbutanoyl)dihydrolipoyllysine (R04097, EC 2.3.1.168). Catalysed by 2-oxoisovalerate dehydrogenase E2 component (dihydrolipoyl transacylase): bkdB (TPY_3786).
4) Enzyme N6-(dihydrolipoyl)lysine <=> Enzyme N6-(lipoyl)lysine. Reaction R07618 (TPY_2947, lpd), as in step 4 of reaction sequence 34.
5) From the product of step 3: 3-Methylbutanoyl-CoA <=> 3-Methylcrotonyl-CoA. 3-Methylbutanoyl-CoA + FAD <=> 3-Methylcrotonyl-CoA + FADH2 (R04095, EC 1.3.8.7). Catalysed by acyl-CoA dehydrogenase: TPY_1634, acd.
6) 3-Methylcrotonyl-CoA <=> 3-Methylglutaconyl-CoA. Reaction R04138. No gene is listed for this step.
7) 3-Methylglutaconyl-CoA <=> (S)-3-Hydroxy-3-methylglutaryl-CoA. Reaction R02085. No gene is listed for this step.
8) (S)-3-Hydroxy-3-methylglutaryl-CoA <=> Acetoacetate. (S)-3-Hydroxy-3-methylglutaryl-CoA <=> Acetyl-CoA + Acetoacetate (R01360, EC 4.1.3.4). Catalysed by hydroxymethylglutaryl-CoA lyase: hmgL (TPY_2611), TPY_3031.

Reaction sequence 54 (genes listed for only part of it)
1) Phenylacetic acid <=> Phenylacetyl-CoA. ATP + Phenylacetic acid + CoA <=> AMP + Diphosphate + Phenylacetyl-CoA (R02539, EC 6.2.1.30). Catalysed by phenylacetate-CoA ligase: paaK (TPY_3277).
2) Phenylacetyl-CoA <=> 2-(1,2-Epoxy-1,2-dihydrophenyl)acetyl-CoA. Phenylacetyl-CoA + Oxygen + NADPH + H+ <=> 2-(1,2-Epoxy-1,2-dihydrophenyl)acetyl-CoA + H2O + NADP+ (R09838, EC 1.14.13.149). Catalysed by ring-1,2-phenylacetyl-CoA epoxidase subunit PaaA: TPY_1092, paaA (TPY_2408), TPY_3282; ring-1,2-phenylacetyl-CoA epoxidase subunit PaaC: TPY_1093, TPY_2410, paaC (TPY_3280); ring-1,2-phenylacetyl-CoA epoxidase subunit PaaD: paaD (TPY_1094), TPY_3279.
3) 2-(1,2-Epoxy-1,2-dihydrophenyl)acetyl-CoA <=> 2-Oxepin-2(3H)-ylideneacetyl-CoA (R09837, EC 5.3.3.18). Catalysed by 2-(1,2-epoxy-1,2-dihydrophenyl)acetyl-CoA isomerase: paaG (TPY_3801).
4) 2-Oxepin-2(3H)-ylideneacetyl-CoA <=> 3-Oxo-5,6-dehydrosuberyl-CoA semialdehyde. Reaction R09836. No gene is listed for this step.
5) 3-Oxo-5,6-dehydrosuberyl-CoA semialdehyde <=> 3-Oxo-5,6-dehydrosuberyl-CoA. Reaction R09820. No gene is listed for this step.
6) 3-Oxo-5,6-dehydrosuberyl-CoA <=> 5-Carboxy-2-pentenoyl-CoA. 3-Oxo-5,6-dehydrosuberyl-CoA + CoA <=> 5-Carboxy-2-pentenoyl-CoA + Acetyl-CoA (R09839, EC 2.3.1.223). Catalysed by 2-(1,2-epoxy-1,2-dihydrophenyl)acetyl-CoA isomerase: paaG.
7) 5-Carboxy-2-pentenoyl-CoA <=> (3S)-3-Hydroxyadipyl-CoA. 5-Carboxy-2-pentenoyl-CoA + H2O <=> (3S)-3-Hydroxyadipyl-CoA (R06942, EC 4.2.1.17). Catalysed by enoyl-CoA hydratase: paaG.
8) (3S)-3-Hydroxyadipyl-CoA <=> 3-Oxoadipyl-CoA. (3S)-3-Hydroxyadipyl-CoA + NAD+ <=> 3-Oxoadipyl-CoA + NADH + H+ (R06941, EC 1.1.1.157). Catalysed by 3-hydroxybutyryl-CoA dehydrogenase: paaH (TPY_0958), paaH (TPY_3551), TPY_3799, paaH (TPY_3800).
9) 3-Oxoadipyl-CoA <=> Succinyl-CoA. Succinyl-CoA + Acetyl-CoA <=> CoA + 3-Oxoadipyl-CoA (R00829, EC 2.3.1.16). Catalysed by acetyl-CoA acyltransferase: atoB.

Reaction sequence 55 (genes listed for only part of it)
1) Uroporphyrinogen III <=> Precorrin 2. Reaction R03194 (cobA, TPY_2301), as in step 1 of reaction sequence 42.
2) Precorrin 2 <=> Precorrin 3A. S-Adenosyl-L-methionine + Precorrin 2 <=> S-Adenosyl-L-homocysteine + Precorrin 3A + H+ (R03948, EC 2.1.1.130). Catalysed by precorrin-2/cobalt-factor-2 C20-methyltransferase: cobI-cbiL.
3) Precorrin 3A <=> Precorrin 3B. Reaction R05217. No gene is listed for this step.
4) Precorrin 3B <=> Precorrin 4. Reaction R05180. No gene is listed for this step.
5) Precorrin 4 <=> Precorrin 5. S-Adenosyl-L-methionine + Precorrin 4 <=> S-Adenosyl-L-homocysteine + Precorrin 5 (R05181, EC 2.1.1.133). Catalysed by precorrin-4/cobalt-precorrin-4 C11-methyltransferase: cobM.
6) Precorrin 5 <=> Precorrin 6X. Reaction R05219. No gene is listed for this step.
7) Precorrin 6X <=> Precorrin 6Y. Precorrin 6Y + NADP+ <=> Precorrin 6X + NADPH + H+ (R05150, EC 1.3.1.54). Catalysed by precorrin-6A/cobalt-precorrin-6A reductase: cobK.
8) Precorrin 6Y <=> Precorrin 8X. 2 S-Adenosyl-L-methionine + Precorrin 6Y <=> 2 S-Adenosyl-L-homocysteine + Precorrin 8X + CO2 (R05149, EC 2.1.1.132). Catalysed by precorrin-6B C5,15-methyltransferase / cobalt-precorrin-6B C5,C15-methyltransferase: cobL.
9) Precorrin 8X <=> Hydrogenobyrinate (R05177, EC 5.4.99.61). Catalysed by precorrin-8X/cobalt-precorrin-8 methylmutase: cobH.
10) Hydrogenobyrinate <=> Hydrogenobyrinate a,c diamide. Hydrogenobyrinate + 2 L-Glutamine + 2 ATP + 2 H2O <=> Hydrogenobyrinate a,c diamide + 2 Orthophosphate + 2 L-Glutamate + 2 ADP (R05224, EC 6.3.5.9). Catalysed by cobyrinic acid a,c-diamide synthase: cobB-cbiA.
11) Hydrogenobyrinate a,c diamide <=> Cob(II)yrinate a,c diamide. Reaction R05227. No gene is listed for this step.

Reaction sequence 56 (genes listed for only part of it)
1) Sulfur-carrier protein <=> Adenylyl-[sulfur-carrier protein]. Reaction R07459. No gene is listed for this step.
2) Adenylyl-[sulfur-carrier protein] <=> Thiocarboxy-[sulfur-carrier protein]. Reaction R07461. No gene is listed for this step.
3) New starting compound: Glycine <=> Iminoglycine. Glycine + Oxygen <=> Iminoglycine + Hydrogen peroxide (R07463, EC 1.4.3.19). Catalysed by glycine oxidase: thiO (TPY_3614).
4) 1-Deoxy-D-xylulose 5-phosphate + Iminoglycine + Thiocarboxy-[sulfur-carrier protein] <=> 2-[(2R,5Z)-2-Carboxy-4-methylthiazol-5(2H)-ylidene]ethyl phosphate. 1-Deoxy-D-xylulose 5-phosphate + Iminoglycine + Thiocarboxy-[sulfur-carrier protein] <=> 2-[(2R,5Z)-2-Carboxy-4-methylthiazol-5(2H)-ylidene]ethyl phosphate + Sulfur-carrier protein + 2 H2O (R10247, EC 2.8.1.10). Catalysed by thiazole synthase: thiG (TPY_3616).
5) 2-[(2R,5Z)-2-Carboxy-4-methylthiazol-5(2H)-ylidene]ethyl phosphate <=> 2-(2-Carboxy-4-methylthiazol-5-yl)ethyl phosphate (R09977, EC 5.3.99.10). Catalysed by thiazole tautomerase (transcriptional regulator TenI): TPY_3618.
6) New starting compound: Aminoimidazole ribotide <=> 4-Amino-2-methyl-5-(phosphooxymethyl)pyrimidine. Aminoimidazole ribotide + S-Adenosyl-L-methionine <=> 4-Amino-2-methyl-5-(phosphooxymethyl)pyrimidine + 5'-Deoxyadenosine + L-Methionine + Formate + CO (R03472, EC 4.1.99.17). Catalysed by phosphomethylpyrimidine synthase: thiC (TPY_3619).
7) 4-Amino-2-methyl-5-(phosphooxymethyl)pyrimidine <=> 4-Amino-5-hydroxymethyl-2-methylpyrimidine diphosphate. ATP + 4-Amino-2-methyl-5-(phosphooxymethyl)pyrimidine <=> ADP + 4-Amino-5-hydroxymethyl-2-methylpyrimidine diphosphate (R04509, EC 2.7.4.7). Catalysed by hydroxymethylpyrimidine/phosphomethylpyrimidine kinase: thiD (TPY_3622).
8) 4-Amino-5-hydroxymethyl-2-methylpyrimidine diphosphate + 2-(2-Carboxy-4-methylthiazol-5-yl)ethyl phosphate <=> Thiamin monophosphate. 4-Amino-5-hydroxymethyl-2-methylpyrimidine diphosphate + 2-(2-Carboxy-4-methylthiazol-5-yl)ethyl phosphate <=> Thiamin monophosphate + Diphosphate + CO2 (R10712, EC 2.5.1.3). Catalysed by thiamine-phosphate pyrophosphorylase: thiE (TPY_3621).
9) Thiamin monophosphate <=> Thiamin diphosphate. ATP + Thiamin monophosphate <=> ADP + Thiamin diphosphate (R00617, EC 2.7.4.16). Catalysed by thiamine-monophosphate kinase: thiL (TPY_0947).

Reaction sequence 57 (genes listed for only part of it)
1) Phosphoenolpyruvate + D-Erythrose 4-phosphate <=> 2-Dehydro-3-deoxy-D-arabino-heptonate 7-phosphate. Phosphoenolpyruvate + D-Erythrose 4-phosphate + H2O <=> 2-Dehydro-3-deoxy-D-arabino-heptonate 7-phosphate + Orthophosphate (R01826, EC 2.5.1.54). Catalysed by 3-deoxy-7-phosphoheptulonate synthase: aroA (TPY_1166).
2) 2-Dehydro-3-deoxy-D-arabino-heptonate 7-phosphate <=> 3-Dehydroquinate. 2-Dehydro-3-deoxy-D-arabino-heptonate 7-phosphate <=> 3-Dehydroquinate + Orthophosphate (R03083, EC 4.2.3.4). Catalysed by 3-dehydroquinate synthase: aroB (TPY_3312).
3) 3-Dehydroquinate <=> 3-Dehydroshikimate. 3-Dehydroquinate <=> 3-Dehydroshikimate + H2O (R03084, EC 4.2.1.10). Catalysed by 3-dehydroquinate dehydratase II: aroQ (TPY_3310).
4) 3-Dehydroshikimate <=> Shikimate. Reaction R02413. No gene is listed for this step.
5) Shikimate <=> Shikimate 3-phosphate. ATP + Shikimate <=> ADP + Shikimate 3-phosphate (R02412, EC 2.7.1.71). Catalysed by shikimate kinase: aroK (TPY_3313).

This pathway is Metabolic pathways - Sulfobacillus acidophilus TPY.
KEGG pathway say01100
